Amino Acid Metabolism in an organism or community that the file does not name
Subsystem of P1_G9 (Mvgnu/glyclact), a genome-scale metabolic model of an organism or community that the file does not name. It holds 24 reactions and 2 genes.
The model file names no subsystems; reactions are grouped by the subsystem or pathway that their identifiers have in BiGG, VMH, KEGG or MetaCyc, so a group may be only a fragment of its pathway.

1. Acetolactate synthase, EC 2.2.1.6
   (S)-2-Acetolactate + Thiamine diphosphate ⇌ Hydroxy ethyl Thiamin diphosphate + Pyruvate  (cytosol)

2. Aminopeptidase
   Gly asn L + H2O ⇌ L-Asparagine + Glycine  (cytosol)
   Genes: IAELPNJJ_01792

3. Aminopeptidase
   Gly asp L + H2O ⇌ L-Aspartate + Glycine  (cytosol)
   Genes: IAELPNJJ_01792

4. Aminopeptidase
   Ala L asp L + H2O ⇌ L-Alanine + L-Aspartate  (cytosol)
   Genes: IAELPNJJ_01792

5. Aminopeptidase
   Ala-Gln + H2O ⇌ L-Alanine + L-Glutamine  (cytosol)
   Genes: IAELPNJJ_01792

6. Aminopeptidase
   H2O + H+ + Met L ala L C8H16N2O3S ⇌ L-Alanine + L-Methionine  (cytosol)
   Genes: IAELPNJJ_01792

7. Aminopeptidase
   Ala-L-Thr-L + H2O ⇌ L-Alanine + L-Threonine  (cytosol)
   Genes: IAELPNJJ_01792

8. Aminopeptidase
   L-alanylglycine + H2O ⇌ L-Alanine + Glycine  (cytosol)
   Genes: IAELPNJJ_01792

9. Aminopeptidase
   Ala L glu L + H2O ⇌ L-Alanine + L-Glutamate  (cytosol)
   Genes: IAELPNJJ_01792

10. Aminopeptidase
   Ala-Leu + H2O ⇌ L-Alanine + L-Leucine  (cytosol)
   Genes: IAELPNJJ_01792

11. Aminopeptidase
   Ala-His + H2O ⇌ L-Alanine + L-Histidine  (cytosol)
   Genes: IAELPNJJ_01792

12. Gly-Leu aminopeptidase
   Gly-Leu + H2O ⇌ Glycine + L-Leucine + H+  (cytosol)
   Genes: IAELPNJJ_01792

13. Aminopeptidase
   Gly-Gln + H2O ⇌ L-Glutamine + Glycine  (cytosol)
   Genes: IAELPNJJ_01792

14. Aminopeptidase
   Gly glu L + H2O ⇌ L-Glutamate + Glycine  (cytosol)
   Genes: IAELPNJJ_01792

15. Aminopeptidase
   Gly-Met + H2O ⇌ Glycine + L-Methionine  (cytosol)
   Genes: IAELPNJJ_01792

16. Gly-Cys aminopeptidase
   Gly-Cys + H2O ⇌ L-Cysteine + Glycine + H+  (cytosol)
   Genes: IAELPNJJ_01792

17. Gly-Phe aminopeptidase
   Gly-Phe + H2O ⇌ Glycine + L-Phenylalanine + H+  (cytosol)
   Genes: IAELPNJJ_01792

18. Gly-Try aminopeptidase
   Gly-Tyr + H2O ⇌ Glycine + L-Tyrosine + H+  (cytosol)
   Genes: IAELPNJJ_01792

19. Aminopeptidase
   Gly pro L C7H12N2O3 + H2O → Glycine + H+ + L-Proline  (cytosol)
   Genes: IAELPNJJ_01792

20. Aminopeptidase
   H2O + Lysine-glutamine-glycine tripeptide → L-Glutamate + Glycine + L-Lysine  (cytosol)
   Genes: IAELPNJJ_01792

21. Aminopeptidase
   Glycine-glycine-glutamine tripeptide + H2O → L-Glutamine + 2 Glycine  (cytosol)
   Genes: IAELPNJJ_01792

22. Aminopeptidase
   H2O + Serine-glutamine-glycine tripeptide → L-Glutamate + Glycine + L-Serine  (cytosol)
   Genes: IAELPNJJ_01792

23. Cystathionine gamma-lyase
   O-Acetyl-L-serine + L-Homocysteine → Acetate + L-Cystathionine + H+  (cytosol)
   Genes: IAELPNJJ_00705

24. 3-phosphoshikimate 1-carboxyvinyltransferase
   Phosphoenolpyruvate + Shikimate 5-phosphate ⇌ 5-O-(1-Carboxyvinyl)-3-phosphoshikimate + Phosphate  (cytosol)

Genes: IAELPNJJ_01792, IAELPNJJ_00705